One subsystem of P1_G3 (Mvgnu/glyclact), a genome-scale metabolic model of an organism or community that the file does not name: 6 reactions.
The model file names no subsystems; reactions are grouped by the subsystem or pathway that their identifiers have in BiGG, VMH, KEGG or MetaCyc, so a group may be only a fragment of its pathway.

1. ALDH_1
   H2O + (S)-Methylmalonate semialdehyde + NAD+ ⇌ 2 H+ + Methylmalonate + NADH  (cytosol)

2. DH36M
   (3S)-3,6-Diaminohexanoate → (3S,5S)-3,5-diaminohexanoate + H+  (cytosol)

3. DH35O
   (3S,5S)-3,5-diaminohexanoate + H2O + NAD+ → (S)-5-amino-3-oxohexanoate + NADH + Ammonium  (cytosol)

4. A53C
   (S)-5-amino-3-oxohexanoate + Acetyl-CoA + 3 H+ → L-3-aminobutyryl-CoA + Acetoacetate  (cytosol)

5. AB3CL
   L-3-aminobutyryl-CoA + H+ → Crotonyl-CoA + Ammonium  (cytosol)

6. GCDH
   Glutaryl-CoA mitochondria ⇌ Crotonoyl-CoA + CO2 + H+  (cytosol)

Subsystem: Lysine degradation